Valine, leucine and isoleucine biosynthesis in Pseudomonas putida KT2440
Subsystem of model_ppu4 (SystemsBioinformatics/pub-data), a genome-scale metabolic model of Pseudomonas putida KT2440. It holds 7 reactions and 3 genes.

1. R02196 (L-Isoleucine+NAD++H2O<=>(S)-3-Methyl-2-oxopentanoicacid+Ammonia+NADH+H+)
   L-Isoleucine + NAD+ + H2O <=> Ammonia + (S)-3-Methyl-2-oxopentanoic acid + H+ + NADH  (C 00001)
   Genes: PP_4617
   KEGG R02196

2. R01088 (L-Leucine+H2O+NAD+<=>4-Methyl-2-oxopentanoate+Ammonia+NADH+H+)
   L-Leucine + NAD+ + H2O <=> Ammonia + H+ + NADH + 4-Methyl-2-oxopentanoate  (C 00001)
   Genes: PP_4617
   KEGG R01088

3. R01652 (4-Methyl-2-oxopentanoate+CO2<=>(2S)-2-Isopropyl-3-oxosuccinate)
   CO2 + 4-Methyl-2-oxopentanoate <=> (2S)-2-Isopropyl-3-oxosuccinate  (C 00001)
   KEGG R01652

4. R00226 ((S)-2-Acetolactate+CO2<=>2Pyruvate)
   (S)-2-Acetolactate + CO2 <=> 2 Pyruvate  (C 00001)
   Genes: PP_1157
   KEGG R00226

5. R08648 (Pyruvate+2-Oxobutanoate<=>(S)-2-Aceto-2-hydroxybutanoate+CO2)
   Pyruvate + 2-Oxobutanoate <=> (S)-2-Aceto-2-hydroxybutanoate + CO2  (C 00001)
   Genes: PP_1157
   KEGG R08648

6. R00996 (L-Threonine<=>2-Oxobutanoate+Ammonia)
   L-Threonine <=> Ammonia + 2-Oxobutanoate  (C 00001)
   Genes: PP_3191
   KEGG R00996

7. R01434 (L-Valine+H2O+NAD+<=>3-Methyl-2-oxobutanoicacid+Ammonia+NADH+H+)
   L-Valine + NAD+ + H2O <=> Ammonia + 3-Methyl-2-oxobutanoic acid + H+ + NADH  (C 00001)
   Genes: PP_4617
   KEGG R01434

Genes: PP_4617, PP_1157, PP_3191